One subsystem of Clostridium_sp_M62 (aitorres2/Analysis-of-Metabolic-Interactions-in-a-Synthetic-Consortium-Including-Butyrogenic-Gut-Microbes), a genome-scale metabolic model of an organism or community that the file does not name: 3 reactions and 1 gene.

- Isopentenyldiphosphate + DMAPP <-> PPi + H+ + Geranyldiphosphate in the cytosol. Dimethylallyl-diphosphate:isopentenyl-diphosphate (EC 2.5.1.1), encoded by contig_36_150670_149795.
- Isopentenyldiphosphate + Geranyldiphosphate -> PPi + H+ + Farnesyldiphosphate in the cytosol. Geranyl-diphosphate:isopentenyl-diphosphate geranyltrans-transferase (EC 2.5.1.10), encoded by contig_36_150670_149795.
- Isopentenyldiphosphate + Farnesyldiphosphate -> PPi + H+ + Geranylgeranyl diphosphate in the cytosol. trans,trans-Farnesyl-diphosphate:isopentenyl-diphosphate farnesyltranstransferase (EC 2.5.1.29), encoded by contig_36_150670_149795.

Subsystem: stellatic acid biosynthesis